L-tyrosine degradation III in Streptococcus danieliae
Subsystem of Streptococcus_danieliae_DSM22233.comb (thh32/MiMiC2), a genome-scale metabolic model of Streptococcus danieliae. It holds 3 reactions and 1 gene.
The model file names no subsystems; reactions are grouped by the subsystem or pathway that their identifiers have in BiGG, VMH, KEGG or MetaCyc, so a group may be only a fragment of its pathway.

1. L-Tryptophan:2-oxoglutarate aminotransferase, EC 2.6.1.1, 2.6.1.57, 2.6.1.27
   2-Oxoglutarate + L-Tryptophan <-> L-Glutamate + Indolepyruvate  (cytosol)
   Genes: NODE_262_length_1457_cov_0.910145_515_1453

2. L-Phenylalanine:2-oxoglutarate aminotransferase, EC 2.6.1.1, 2.6.1.57, 2.6.1.27
   2-Oxoglutarate + L-Phenylalanine <-> L-Glutamate + Phenylpyruvate  (cytosol)
   Genes: NODE_262_length_1457_cov_0.910145_515_1453

3. 5-Hydroxy-L-tryptophan:2-oxoglutarate aminotransferase, EC 2.6.1.1, 2.6.1.57, 2.6.1.27
   2-Oxoglutarate + 5-Hydroxy-L-tryptophan <-> L-Glutamate + 5-Hydroxyindolepyruvate  (cytosol)
   Genes: NODE_262_length_1457_cov_0.910145_515_1453